Organism: Homo sapiens
Category: Metabolite Pathway / Metabolic

Description:
A triglyceride (TG, triacylglycerol, TAG, or triacylglyceride) is an ester derived from glycerol and three fatty acids. Triglycerides are the main constituents of body fat in humans and other animals, as well as vegetable fat. They are also present in the blood to enable the bidirectional transference of adipose fat and blood glucose from the liver, and are a major component of human skin oils. (Wikipedia) De novo biosynthesis of triglycerides is also known as the phosphatidic acid pathway, and it is mainly associated with the liver and adipose tissue. All membrane-localized enzymes are coloured dark green in the image. First, dihydroxyacetone phosphate (or glycerone phosphate) from glycolysis is used by the cytosolic enzyme glycerol-3-phosphate dehydrogenase [NAD(+)] to synthesize sn-glycerol 3-phosphate. Second, the mitochondrial outer membrane enzyme glycerol-3-phosphate acyltransferase esterifies an acyl-group to the sn-1 position of sn-glycerol 3-phosphate to form 1-acyl-sn-glycerol 3-phosphate (lysophosphatidic acid or LPA). The next three steps are localized to the endoplasmic reticulum membrane. The enzyme 1-acyl-sn-glycerol-3-phosphate acyltransferase converts LPA into phosphatidic acid (1,2-diacyl-sn-glycerol 3-phosphate) by esterifying an acyl-group to the sn-2 position of the glycerol backbone. Next, magnesium-dependent phosphatidate phosphatase catalyzes the conversion of phosphatidic acid into diacylglycerol. Last, the enzyme diacylglycerol O-acyltransferase synthesizes triacylglycerol from diacylglycerol and a fatty acyl-CoA.

Proteins:
Glycerol-3-phosphate acyltransferase 1, mitochondrial (GPAM, Q9HCL2); Glycerol-3-phosphate dehydrogenase [NAD(+)], cytoplasmic (GPD1, P21695); 1-acyl-sn-glycerol-3-phosphate acyltransferase alpha (AGPAT1, Q99943); Diacylglycerol O-acyltransferase 1 (DGAT1, O75907); Phosphatidate phosphatase LPIN1 (LPIN1, Q14693)

Metabolites:
Coenzyme A; DG(20:0/18:2(9Z,12Z)/0:0); Dihydroxyacetone phosphate; Eicosanoyl-CoA; Glycerol 3-phosphate; Hydrogen Ion; LPA(20:0/0:0); Linoleoyl-CoA; NAD; NADH; PA(20:0/18:2(9Z,12Z)); Phosphate; TG(20:0/18:2(9Z,12Z)/18:3(6Z,9Z,12Z)); Water; gamma-Linolenoyl-CoA

Steps:
1. NADH + Dihydroxyacetone phosphate + Hydrogen Ion => NAD + Glycerol 3-phosphate; catalysed by Glycerol-3-phosphate dehydrogenase [NAD(+)], cytoplasmic (GPD1)
2. Eicosanoyl-CoA + Glycerol 3-phosphate => Coenzyme A + LPA(20:0/0:0); catalysed by Glycerol-3-phosphate acyltransferase 1, mitochondrial (GPAM)
3. Linoleoyl-CoA + LPA(20:0/0:0) => Coenzyme A + PA(20:0/18:2(9Z,12Z)); catalysed by 1-acyl-sn-glycerol-3-phosphate acyltransferase alpha (AGPAT1)
4. Water + PA(20:0/18:2(9Z,12Z)) => Phosphate + DG(20:0/18:2(9Z,12Z)/0:0); catalysed by Phosphatidate phosphatase LPIN1 (LPIN1)
5. gamma-Linolenoyl-CoA + DG(20:0/18:2(9Z,12Z)/0:0) => Coenzyme A + TG(20:0/18:2(9Z,12Z)/18:3(6Z,9Z,12Z)); catalysed by Diacylglycerol O-acyltransferase 1 (DGAT1)

Linked pathways:
Glycolysis via Dihydroxyacetone phosphate

References:
PMID 18238778, PMID 21873652, PMID 16214399, PMID 8944226, PMID 24549054, PMID 7772607, PMID 14702039, PMID 17974005

Pathway: De Novo Triacylglycerol Biosynthesis TG(20:0/18:2(9Z,12Z)/18:3(6Z,9Z,12Z)) (SMP0019215, PW020090)